One subsystem of protein (wtscott31/megasphaera-mjr8396c-gem), a genome-scale metabolic model of Bifidobacterium adolescentis: 4 reactions and 2 genes.

1. acetaldehyde:NAD+ oxidoreductase (CoA-acetylating), EC 1.2.1.10
   NAD + CoA + Acetaldehyde <-> H+ + NADH + Acetyl-CoA  (cytosol)
   Genes: WP_038444075.1

2. D-Ribose 1,5-phosphomutase, EC 5.4.2.2
   Ribose 1-phosphate <-> ribose-5-phosphate  (cytosol)
   Genes: WP_033499400.1

3. butanal:NAD+ oxidoreductase (CoA-acylating), EC 1.2.1.10
   NAD + CoA + Butanal <-> H+ + NADH + Butyryl-CoA  (cytosol)
   Genes: WP_038444075.1

4. D-Ribose 1,5-phosphomutase, EC 5.4.2.2
   Ribose 1-phosphate <-> alpha-D-Ribose 5-phosphate  (cytosol)
   Genes: WP_033499400.1

Genes: WP_038444075.1, WP_033499400.1

Subsystem: 2'-deoxy-alpha-D-ribose 1-phosphate degradation